De Novo Triacylglycerol Biosynthesis TG(18:1(9Z)/24:1(15Z)/20:1(11Z)) (SMP0155140)

Organism: Bos taurus
Category: Metabolite Pathway / Metabolic
Propagated by homology from SMP0022350

Summary
A triglyceride (TG, triacylglycerol, TAG, or triacylglyceride) is an ester derived from glycerol and three fatty acids. Triglycerides are the main constituents of body fat in humans and other animals, as well as vegetable fat. They are also present in the blood to enable the bidirectional transference of adipose fat and blood glucose from the liver, and are a major component of human skin oils. (Wikipedia) De novo biosynthesis of triglycerides is also known as the phosphatidic acid pathway, and it is mainly associated with the liver and adipose tissue. All membrane-localized enzymes are coloured dark green in the image. First, dihydroxyacetone phosphate (or glycerone phosphate) from glycolysis is used by the cytosolic enzyme glycerol-3-phosphate dehydrogenase [NAD(+)] to synthesize sn-glycerol 3-phosphate. Second, the mitochondrial outer membrane enzyme glycerol-3-phosphate acyltransferase esterifies an acyl-group to the sn-1 position of sn-glycerol 3-phosphate to form 1-acyl-sn-glycerol 3-phosphate (lysophosphatidic acid or LPA). The next three steps are localized to the endoplasmic reticulum membrane. The enzyme 1-acyl-sn-glycerol-3-phosphate acyltransferase converts LPA into phosphatidic acid (1,2-diacyl-sn-glycerol 3-phosphate) by esterifying an acyl-group to the sn-2 position of the glycerol backbone. Next, magnesium-dependent phosphatidate phosphatase catalyzes the conversion of phosphatidic acid into diacylglycerol. Last, the enzyme diacylglycerol O-acyltransferase synthesizes triacylglycerol from diacylglycerol and a fatty acyl-CoA.

Reactions among these elements
1. Dihydroxyacetone phosphate + NADH => Glycerol 3-phosphate + NAD; catalysed by Glycerol-3-phosphate dehydrogenase [NAD(+)], cytoplasmic (GPD1)
2. Oleoyl-CoA + Glycerol 3-phosphate => Coenzyme A + LysoPA(18:1(9Z)/0:0); catalysed by Glycerol-3-phosphate acyltransferase (GNPAT), glycerol-3-phosphate acyltransferase
3. LysoPA(18:1(9Z)/0:0) + Nervonoyl-CoA => Coenzyme A + PA(18:1(9Z)/24:1(15Z)); catalysed by 1-Acyl-sn-glycerol-3-phosphate acyltransferase (AGPAT1)
4. PA(18:1(9Z)/24:1(15Z)) + Water => DG(18:1(9Z)/24:1(15Z)/0:0) + Phosphate; catalysed by Phosphatidate phosphatase
5. DG(18:1(9Z)/24:1(15Z)/0:0) + Gondoyl-CoA => TG(18:1(9Z)/24:1(15Z)/20:1(11Z)) + Coenzyme A; catalysed by Diacylglycerol O-acyltransferase

Proteins
Glycerol-3-phosphate dehydrogenase [NAD(+)], cytoplasmic (GPD1, Q5EA88)

Metabolites
Coenzyme A; DG(18:1(9Z)/24:1(15Z)/0:0); Dihydroxyacetone phosphate; Glycerol 3-phosphate; Gondoyl-CoA; Hydrogen Ion; LysoPA(18:1(9Z)/0:0); NAD; NADH; Nervonoyl-CoA; Oleoyl-CoA; PA(18:1(9Z)/24:1(15Z)); Phosphate; TG(18:1(9Z)/24:1(15Z)/20:1(11Z)); Water

References
PMID 16305752, PMID 16276094, PMID 11860120, PMID 19393038, PMID 11827942, PMID 12077321